# Phosphatidylcholine Biosynthesis PC(18:0/18:0) (SMP0063830, PW064838)

Organism: Arabidopsis thaliana
Category: Metabolite Pathway / Metabolic

## Description
Phosphatidylcholines (PC) are a class of phospholipids that incorporate a phosphocholine headgroup into a diacylglycerol backbone. They are the most abundant phospholipid in eukaryotic cell membranes and has both structural and signalling roles. In eukaryotes, there exist two phosphatidylcholine biosynthesis pathways: the Kennedy pathway and the methylation pathway. The Kennedy pathway begins with the direct phosphorylation of free choline into phosphocholine followed by conversion into CDP-choline and subsequently phosphatidylcholine. It is the major synthesis route in animals. The methylation pathway involves the 3 successive methylations of phosphoethanolamine to form phosphocholine which is then funnelled into the Kennedy pathway to make phosphatidylcholine. In plants, phosphatidylcholine biosynthesis is implemented using a mix between the two pathways. An alternative of the methylation pathway uses phosphatidylethanolamine as a starting compound, but no enzyme has been found in Arabidopsis to catalyze the first methylation to form phosphatidyl-N-methylethanolamine. Many enzymes involved in this pathway are localized to the cell membrane but are not drawn as such for clarity. Instead, they are indicated with a dark green colour and appear to be free floating in the cytosol. The first reaction of the Kennedy pathway involves the membrane-localized enzyme choline/ethanolamine kinase catalyzing the conversion of choline into phosphocholine. Second, choline-phosphate cytidylyltransferase catalyzes the conversion of phosphocholine to CDP-choline. Last, choline/ethanolaminephosphotransferase, localized to the cell membrane, catalyzes phosphatidylcholine biosynthesis from CDP-choline. It requires either magnesium or manganese ions as cofactors. Note that phosphatidylcholine can be converted to either phosphocholine by a non-specific phospholipase or converted to choline by phospholipase D. Phosphocholine can also be converted to choline via phosphoethanolamine/phosphocholine phosphatase. The methylation pathway begins with serine decarboxylase catalyzing the biosynthesis of ethanolamine from serine. It requires pyridoxal 5'-phosphate as a cofactor. Next, choline/ethanolamine kinase, localized to the cell membrane, catalyzes the conversion of ethanolamine to phosphoethanolamine. Phosphoethanolamine N-methyltransferase (PEAMT), located in the cytosol, then catalyzes three sequential N-methylation steps to convert phosphoethanolamine to phosphocholine. PEAMT uses S-adenosyl-L-methionine as a methyl donor. Phosphocholine then enters the Kennedy pathway. Alternatively, in a subpathway parallel to the Kennedy pathway, phosphoethanolamine can be converted into phosphatidylethanolamine. Phosphatidylethanolamine is also synthesized from phosphatidylserine in the endoplasmic reticulum by phosphatidylserine decarboxylase. Note that phosphatidylethanolamine can be converted to either phosphoethanolamine by a non-specific phospholipase or converted to ethanolamine by phospholipase D. The two methylated intermediates N-methylethanolamine phosphate and N-dimethylethanolamine phosphate can also undergo reactions parallel to the Kennedy pathway to form the methylated intermediates of phosphatidylethanolamine (otherwise catalyzed by phosphatidyl-N-methylethanolamine N-methyltransferase, localized to the endoplasmic reticulum membrane, to form phosphatidylcholine).

## Reactions and transport
1. Hydrogen Ion + L-Serine => Ethanolamine + Carbon dioxide; catalysed by serine decarboxylase (EMB1075); EC 4.1.1.-
2. Ethanolamine + Adenosine triphosphate => Adenosine diphosphate + Hydrogen Ion + O-Phosphoethanolamine; catalysed by choline/ethanolamine kinase (CK1); EC 2.7.1.82
3. O-Phosphoethanolamine + S-Adenosylmethionine => S-Adenosylhomocysteine + Hydrogen Ion + N-methylethanolamine phosphate; catalysed by phosphoethanolamine N-methyltransferase 1 (XPL1); EC 2.1.1.103
4. N-methylethanolamine phosphate + S-Adenosylmethionine => S-Adenosylhomocysteine + Hydrogen Ion + N-dimethylethanolamine phosphate; catalysed by phosphoethanolamine N-methyltransferase 1 (XPL1); EC 2.1.1.103
5. N-dimethylethanolamine phosphate + S-Adenosylmethionine => S-Adenosylhomocysteine + Hydrogen Ion + Phosphorylcholine; catalysed by phosphoethanolamine N-methyltransferase 1 (XPL1)
6. Water + Phosphorylcholine => Choline + Pyrophosphate; catalysed by phosphoethanolamine/phosphocholine phosphatase (PEPC1); EC 3.1.3.75
7. Choline + Adenosine triphosphate => Adenosine diphosphate + Phosphorylcholine; catalysed by choline/ethanolamine kinase (CK1)
8. Cytidine triphosphate + Phosphorylcholine => CDP-Choline + Pyrophosphate; catalysed by choline-phosphate cytidylyltransferase 1 (CCT1); EC 2.7.7.15
9. Cytidine triphosphate + Hydrogen Ion + N-dimethylethanolamine phosphate => CDP-N-dimethylethanolamine + Pyrophosphate; catalysed by choline-phosphate cytidylyltransferase 1 (CCT1); EC 2.7.7.-
10. Cytidine triphosphate + Hydrogen Ion + N-methylethanolamine phosphate => CDP-N-methylethanolamine + Pyrophosphate; catalysed by choline-phosphate cytidylyltransferase 1 (CCT1); EC 2.7.7.57
11. Cytidine triphosphate + O-Phosphoethanolamine => CDP-Ethanolamine + Pyrophosphate; catalysed by ethanolamine-phosphate cytidylyltransferase (PECT1); EC 2.7.7.14
12. PS(18:0/18:0) => PE(18:0/18:0) + Carbon dioxide; catalysed by phosphatidylserine decarboxylase proenzyme 3 (PSD3)
13. Transport: PE(18:0/18:0) [Endoplasmic Reticulum] => PE(18:0/18:0) [Cytoplasm]
14. Water + PE(18:0/18:0) => O-Phosphoethanolamine + DG(18:0/18:0/0:0); catalysed by non-specific phospholipase C4 (NPC4)
15. CDP-N-dimethylethanolamine + DG(18:0/18:0/0:0) => Cytidine monophosphate + Hydrogen Ion + PE-NMe2(18:0/18:0); catalysed by choline/ethanolaminephosphotransferase 1 (AAPT1); EC 2.7.8.-
16. Transport: PE-NMe2(18:0/18:0) [Cytoplasm] => PE-NMe2(18:0/18:0) [Endoplasmic Reticulum]
17. PE-NMe2(18:0/18:0) + S-Adenosylmethionine => S-Adenosylhomocysteine + PC(18:0/18:0); catalysed by phosphatidyl-N-methylethanolamine N-methyltransferase (PLMT)
18. Transport: PC(18:0/18:0) [Endoplasmic Reticulum] => PC(18:0/18:0) [Cytoplasm]
19. Water + PC(18:0/18:0) => DG(18:0/18:0/0:0) + Phosphorylcholine; catalysed by non-specific phospholipase C4 (NPC4)
20. DG(18:0/18:0/0:0) + CDP-Choline => Cytidine monophosphate + Hydrogen Ion + PC(18:0/18:0); catalysed by choline/ethanolaminephosphotransferase 1 (AAPT1); EC 2.7.8.2
21. Water + PC(18:0/18:0) => Hydrogen Ion + Choline + PA(18:0/18:0); catalysed by phospholipase D alpha (PLDALPHA1)
22. CDP-N-methylethanolamine + DG(18:0/18:0/0:0) => Cytidine monophosphate + Hydrogen Ion + PE-NMe(18:0/18:0); catalysed by choline/ethanolaminephosphotransferase 1 (AAPT1); EC 2.7.8.-
23. Transport: PE-NMe(18:0/18:0) [Cytoplasm] => PE-NMe(18:0/18:0) [Endoplasmic Reticulum]
24. PE-NMe(18:0/18:0) + S-Adenosylmethionine => S-Adenosylhomocysteine + PE-NMe2(18:0/18:0); catalysed by phosphatidyl-N-methylethanolamine N-methyltransferase (PLMT)
25. CDP-Ethanolamine + DG(18:0/18:0/0:0) => Cytidine monophosphate + PE(18:0/18:0); catalysed by choline/ethanolaminephosphotransferase 1 (AAPT1)
26. Water + PE(18:0/18:0) => Ethanolamine + PA(18:0/18:0); catalysed by phospholipase D alpha (PLDALPHA1)

## Proteins
choline-phosphate cytidylyltransferase 1 (CCT1, Q9ZV56); choline/ethanolamine kinase (CK1, Q9M9H6); serine decarboxylase (EMB1075, Q9MA74); phosphoethanolamine/phosphocholine phosphatase (PEPC1, Q9FZ62); phosphoethanolamine N-methyltransferase 1 (XPL1, Q9FR44); phospholipase D alpha (PLDALPHA1, Q38882); phosphatidyl-N-methylethanolamine N-methyltransferase (PLMT, Q9SAH5); phosphatidylserine decarboxylase proenzyme 3 (PSD3, A4GNA8); non-specific phospholipase C4 (NPC4, Q9SRQ7); choline/ethanolaminephosphotransferase 1 (AAPT1, O82567); ethanolamine-phosphate cytidylyltransferase (PECT1, Q9ZVI9)

## Metabolites
Adenosine diphosphate; Adenosine triphosphate; CDP-Choline; CDP-Ethanolamine; CDP-N-dimethylethanolamine; CDP-N-methylethanolamine; Carbon dioxide; Choline; Cytidine monophosphate; Cytidine triphosphate; DG(18:0/18:0/0:0); Ethanolamine; Hydrogen Ion; L-Serine; N-dimethylethanolamine phosphate; N-methylethanolamine phosphate; O-Phosphoethanolamine; PA(18:0/18:0); PC(18:0/18:0); PE(18:0/18:0); PE-NMe(18:0/18:0); PE-NMe2(18:0/18:0); PS(18:0/18:0); Phosphorylcholine; Pyrophosphate; S-Adenosylhomocysteine; S-Adenosylmethionine; Water

## References
PMID 25966764, PMID 22024570, PMID 22791820, PMID 17189343, PMID 22303259, PMID 15147879, PMID 11461929, PMID 23995083